One subsystem of tarmodel3 (hongzhonglu/AlphaGEM), a genome-scale metabolic model of an organism or community that the file does not name: 30 reactions.

- phosphatidate (1-16:0, 2-16:1) [erm] <-> phosphatidate (1-16:0, 2-16:1) [mitochondrial membrane]. phosphatidate (1-16:0, 2-16:1) transport, ER membrane-mitochondrial membrane, no gene assigned.
- phosphatidate (1-16:1, 2-16:1) [erm] <-> phosphatidate (1-16:1, 2-16:1) [mitochondrial membrane]. phosphatidate (1-16:1, 2-16:1) transport, ER membrane-mitochondrial membrane, no gene assigned.
- phosphatidate (1-18:0, 2-16:1) [erm] <-> phosphatidate (1-18:0, 2-16:1) [mitochondrial membrane]. phosphatidate (1-18:0, 2-16:1) transport, ER membrane-mitochondrial membrane, no gene assigned.
- phosphatidate (1-18:1, 2-16:1) [erm] <-> phosphatidate (1-18:1, 2-16:1) [mitochondrial membrane]. phosphatidate (1-18:1, 2-16:1) transport, ER membrane-mitochondrial membrane, no gene assigned.
- phosphatidate (1-16:0, 2-18:1) [erm] <-> phosphatidate (1-16:0, 2-18:1) [mitochondrial membrane]. phosphatidate (1-16:0, 2-18:1) transport, ER membrane-mitochondrial membrane, no gene assigned.
- phosphatidate (1-16:1, 2-18:1) [erm] <-> phosphatidate (1-16:1, 2-18:1) [mitochondrial membrane]. phosphatidate (1-16:1, 2-18:1) transport, ER membrane-mitochondrial membrane, no gene assigned.
- phosphatidyl-L-serine (1-16:0, 2-16:1) [erm] <-> phosphatidyl-L-serine (1-16:0, 2-16:1) [mitochondrial membrane]. phosphatidyl-L-serine (1-16:0, 2-16:1) transport, ER membrane-mitochondrial membrane, no gene assigned.
- phosphatidyl-L-serine (1-16:1, 2-16:1) [erm] <-> phosphatidyl-L-serine (1-16:1, 2-16:1) [mitochondrial membrane]. phosphatidyl-L-serine (1-16:1, 2-16:1) transport, ER membrane-mitochondrial membrane, no gene assigned.
- phosphatidyl-L-serine (1-18:0, 2-16:1) [erm] <-> phosphatidyl-L-serine (1-18:0, 2-16:1) [mitochondrial membrane]. phosphatidyl-L-serine (1-18:0, 2-16:1) transport, ER membrane-mitochondrial membrane, no gene assigned.
- phosphatidyl-L-serine (1-18:1, 2-16:1) [erm] <-> phosphatidyl-L-serine (1-18:1, 2-16:1) [mitochondrial membrane]. phosphatidyl-L-serine (1-18:1, 2-16:1) transport, ER membrane-mitochondrial membrane, no gene assigned.
- phosphatidyl-L-serine (1-16:0, 2-18:1) [erm] <-> phosphatidyl-L-serine (1-16:0, 2-18:1) [mitochondrial membrane]. phosphatidyl-L-serine (1-16:0, 2-18:1) transport, ER membrane-mitochondrial membrane, no gene assigned.
- phosphatidyl-L-serine (1-16:1, 2-18:1) [erm] <-> phosphatidyl-L-serine (1-16:1, 2-18:1) [mitochondrial membrane]. phosphatidyl-L-serine (1-16:1, 2-18:1) transport, ER membrane-mitochondrial membrane, no gene assigned.
- phosphatidyl-L-serine (1-18:0, 2-18:1) [erm] <-> phosphatidyl-L-serine (1-18:0, 2-18:1) [mitochondrial membrane]. phosphatidyl-L-serine (1-18:0, 2-18:1) transport, ER membrane-mitochondrial membrane, no gene assigned.
- phosphatidyl-L-serine (1-18:1, 2-18:1) [erm] <-> phosphatidyl-L-serine (1-18:1, 2-18:1) [mitochondrial membrane]. phosphatidyl-L-serine (1-18:1, 2-18:1) transport, ER membrane-mitochondrial membrane, no gene assigned.
- phosphatidylethanolamine (1-16:0, 2-16:1) [mitochondrial membrane] <-> phosphatidylethanolamine (1-16:0, 2-16:1) [erm]. phosphatidylethanolamine (1-16:0, 2-16:1) transport, mitochondrial membrane-ER membrane, no gene assigned.
- phosphatidylethanolamine (1-16:1, 2-16:1) [mitochondrial membrane] <-> phosphatidylethanolamine (1-16:1, 2-16:1) [erm]. phosphatidylethanolamine (1-16:1, 2-16:1) transport, mitochondrial membrane-ER membrane, no gene assigned.
- phosphatidylethanolamine (1-18:0, 2-16:1) [mitochondrial membrane] <-> phosphatidylethanolamine (1-18:0, 2-16:1) [erm]. phosphatidylethanolamine (1-18:0, 2-16:1) transport, mitochondrial membrane-ER membrane, no gene assigned.
- phosphatidylethanolamine (1-18:1, 2-16:1) [mitochondrial membrane] <-> phosphatidylethanolamine (1-18:1, 2-16:1) [erm]. phosphatidylethanolamine (1-18:1, 2-16:1) transport, mitochondrial membrane-ER membrane, no gene assigned.
- phosphatidylethanolamine (1-16:0, 2-18:1) [mitochondrial membrane] <-> phosphatidylethanolamine (1-16:0, 2-18:1) [erm]. phosphatidylethanolamine (1-16:0, 2-18:1) transport, mitochondrial membrane-ER membrane, no gene assigned.
- phosphatidylethanolamine (1-16:1, 2-18:1) [mitochondrial membrane] <-> phosphatidylethanolamine (1-16:1, 2-18:1) [erm]. phosphatidylethanolamine (1-16:1, 2-18:1) transport, mitochondrial membrane-ER membrane, no gene assigned.
- phosphatidylethanolamine (1-18:0, 2-18:1) [mitochondrial membrane] <-> phosphatidylethanolamine (1-18:0, 2-18:1) [erm]. phosphatidylethanolamine (1-18:0, 2-18:1) transport, mitochondrial membrane-ER membrane, no gene assigned.
- phosphatidylethanolamine (1-18:1, 2-18:1) [mitochondrial membrane] <-> phosphatidylethanolamine (1-18:1, 2-18:1) [erm]. phosphatidylethanolamine (1-18:1, 2-18:1) transport, mitochondrial membrane-ER membrane, no gene assigned.
- phosphatidylcholine (1-16:0, 2-16:1) [erm] <-> phosphatidylcholine (1-16:0, 2-16:1) [mitochondrial membrane]. phosphatidylcholine (1-16:0, 2-16:1) transport, ER membrane-mitochondrial membrane, no gene assigned.
- phosphatidylcholine (1-16:1, 2-16:1) [erm] <-> phosphatidylcholine (1-16:1, 2-16:1) [mitochondrial membrane]. phosphatidylcholine (1-16:1, 2-16:1) transport, ER membrane-mitochondrial membrane, no gene assigned.
- phosphatidylcholine (1-18:0, 2-16:1) [erm] <-> phosphatidylcholine (1-18:0, 2-16:1) [mitochondrial membrane]. phosphatidylcholine (1-18:0, 2-16:1) transport, ER membrane-mitochondrial membrane, no gene assigned.
- phosphatidylcholine (1-18:1, 2-16:1) [erm] <-> phosphatidylcholine (1-18:1, 2-16:1) [mitochondrial membrane]. phosphatidylcholine (1-18:1, 2-16:1) transport, ER membrane-mitochondrial membrane, no gene assigned.
- phosphatidylcholine (1-16:0, 2-18:1) [erm] <-> phosphatidylcholine (1-16:0, 2-18:1) [mitochondrial membrane]. phosphatidylcholine (1-16:0, 2-18:1) transport, ER membrane-mitochondrial membrane, no gene assigned.
- phosphatidylcholine (1-16:1, 2-18:1) [erm] <-> phosphatidylcholine (1-16:1, 2-18:1) [mitochondrial membrane]. phosphatidylcholine (1-16:1, 2-18:1) transport, ER membrane-mitochondrial membrane, no gene assigned.
- phosphatidylcholine (1-18:0, 2-18:1) [erm] <-> phosphatidylcholine (1-18:0, 2-18:1) [mitochondrial membrane]. phosphatidylcholine (1-18:0, 2-18:1) transport, ER membrane-mitochondrial membrane, no gene assigned.
- phosphatidylcholine (1-18:1, 2-18:1) [erm] <-> phosphatidylcholine (1-18:1, 2-18:1) [mitochondrial membrane]. phosphatidylcholine (1-18:1, 2-18:1) transport, ER membrane-mitochondrial membrane, no gene assigned.

Subsystem: Transport [erm, mm]